Triacylglycerol synthesis in Homo sapiens
Subsystem of refData_noConstraints (opencobra/cobratoolbox), a genome-scale metabolic model of Homo sapiens. It holds 13 reactions and 29 genes.

reaction | equation | compartment | EC | gene rule | PMID
dihydroxyacetone phosphate acyltransferase | Dihydroxyacetone phosphate + R total Coenzyme A => CoA + acyl-dihydroxyacetone phosphate | cytosol | 2.3.1.42 | GNPAT | 9459311
dihydroxyacetone phosphate acyltransferase | R total Coenzyme A + Dihydroxyacetone phosphate => CoA + acyl-dihydroxyacetone phosphate | peroxisome | 2.3.1.42 | GNPAT | 9459311
glycerol-3-phosphate acyltransferase | R total Coenzyme A + Glycerol 3-phosphate => CoA + lysophosphatidic acid | cytosol | 2.3.1.15 | (GPAM) or (MBOAT2) | -
1-acylglycerol-3-phosphate O-acyltransferase 1 | R total 2 coenzyme A + lysophosphatidic acid => CoA + phosphatidate(2-) | cytosol | 2.3.1.51 | (AGPAT2) or (GPAT4) or (AGPAT4) or (AGPAT3) or (AGPAT3) or (AGPAT5) or (AGPAT1) or (MBOAT2) | -
phosphatidic acid phosphatase | H2O + phosphatidate(2-) => phosphate + diglyceride | cytosol | 3.1.3.4 | (PLPP2) or (PLPP1) or (PLPP3) or (PLPP1) | -
diacylglycerol acyltransferase | R total 3 Coenzyme A + diglyceride => CoA + triglyceride | cytosol | - | (DGAT1) or (DGAT2) | 11481335
lipase | H2O + triglyceride => H+ + R total 3 position + diglyceride | cytosol | 3.1.1.3 | (LPL) or (LIPC) or (CEL) or (PNPLA3) | 1969408
lipase | H2O + diglyceride => H+ + R total + monoacylglycerol 2 | cytosol | 3.1.1.3 | (LPL) or (CEL) | 1969408
lipase | H2O + monoacylglycerol 2 => H+ + R total 2 position + Glycerol | cytosol | 3.1.1.23 | (MGLL) or (MGLL) | 9495531
monoacylglycerol acyltransferase | R total Coenzyme A + monoacylglycerol 2 => CoA + diglyceride | cytosol | - | (MOGAT1) or (MOGAT2) | -
glycerol-3-phosphate acyltransferase | R total Coenzyme A + Glycerol 3-phosphate => CoA + lysophosphatidic acid | mitochondrion | 2.3.1.15 | (GPAM) or (GPAT3) or (GPAT4) or (GPAT2) | -
phospholipase | H2O + phosphatidylglycerol(1-) => H+ + 1 acyl phosphoglycerol + R total 2 position | extracellular space | - | PLA2G3 | 10713052
lipase | H2O + triglyceride => H+ + diglyceride + R total 3 position | extracellular space | 3.1.1.3 | (LIPC) or (LIPG) or (PNLIPRP1) or (LIPF) or (PNLIPRP2) or (PNLIP) or (LPL) | 10318835, 1379598, 1783385, 2753032, 3304425

Genes: AGPAT2, GPAT4, AGPAT4, AGPAT3, AGPAT5, AGPAT1, MBOAT2, DGAT1, DGAT2, GNPAT, GPAM, GPAT3, GPAT2, LPL, LIPC, CEL, PNPLA3, MGLL, PLA2G3, LIPG, PNLIPRP1, LIPF, PNLIPRP2, PNLIP, MOGAT1, MOGAT2, PLPP2, PLPP1, PLPP3